Carbon metabolism - Actinotignum urinale
KEGG pathway auu01200
Organism: Actinotignum urinale (Prokaryotes > Bacteria > Actinomycetota > Actinotignum)
Derived from the reference map by orthology, which does not show that the pathway is active here.
Only part of this genome's gene assignments is listed here.
Class: Pathway map

Carbon metabolism is the most basic aspect of life. This map presents an overall view of central carbon metabolism, where the number of carbons is shown for each compound denoted by a circle, excluding a cofactor (CoA, CoM, THF, or THMPT) that is replaced by an asterisk. The map contains carbon utilization pathways of glycolysis (map00010), pentose phosphate pathway (map00030), and citrate cycle (map00020), and six known carbon fixation pathways (map00710 and map00720) as well as some pathways of methane metabolism (map00680). The six carbon fixation pathways are: (1) reductive pentose phosphate cycle (Calvin cycle) in plants and cyanobacteria that perform oxygenic photosynthesis, (2) reductive citrate cycle in photosynthetic green sulfur bacteria and some chemolithoautotrophs, (3) 3-hydroxypropionate bi-cycle in photosynthetic green nonsulfur bacteria, two variants of 4-hydroxybutyrate pathways in Crenarchaeota called (4) hydroxypropionate-hydroxybutyrate cycle and (5) dicarboxylate-hydroxybutyrate cycle, and (6) reductive acetyl-CoA pathway in methanogenic bacteria.

Glycolysis, core module involving three-carbon compounds (module M00002, complete in this genome)
1) Glycerone phosphate <=> D-Glyceraldehyde 3-phosphate. D-Glyceraldehyde 3-phosphate <=> Glycerone phosphate (R01015, EC 5.3.1.1). Catalysed by triosephosphate isomerase (TIM): tpiA (CJ184_006820).
2) D-Glyceraldehyde 3-phosphate <=> 3-Phospho-D-glyceroyl phosphate. D-Glyceraldehyde 3-phosphate + Orthophosphate + NAD+ <=> 3-Phospho-D-glyceroyl phosphate + NADH + H+ (R01061, EC 1.2.1.12). Catalysed by glyceraldehyde 3-phosphate dehydrogenase (phosphorylating): gap (CJ184_006810).
3) 3-Phospho-D-glyceroyl phosphate <=> 3-Phospho-D-glycerate. ATP + 3-Phospho-D-glycerate <=> ADP + 3-Phospho-D-glyceroyl phosphate (R01512, EC 2.7.2.3). Catalysed by phosphoglycerate kinase: CJ184_006815.
4) 3-Phospho-D-glycerate <=> 2-Phospho-D-glycerate. 2-Phospho-D-glycerate <=> 3-Phospho-D-glycerate (R01518, EC 5.4.2.11). Catalysed by 2,3-bisphosphoglycerate-dependent phosphoglycerate mutase: CJ184_003820.
5) 2-Phospho-D-glycerate <=> Phosphoenolpyruvate. 2-Phospho-D-glycerate <=> Phosphoenolpyruvate + H2O (R00658, EC 4.2.1.11). Catalysed by enolase 1/2/3: eno (CJ184_004280).
6) Phosphoenolpyruvate => Pyruvate. ATP + Pyruvate <=> ADP + Phosphoenolpyruvate (R00200, EC 2.7.1.40). Catalysed by pyruvate kinase: pyk (CJ184_007185).

Pentose phosphate pathway, non-oxidative phase, fructose-6P => ribose-5P (module M00007, complete in this genome)
1) D-Fructose 6-phosphate + D-Glyceraldehyde 3-phosphate <=> D-Erythrose 4-phosphate + D-Xylulose 5-phosphate (R01067, EC 2.2.1.1). Catalysed by transketolase: tkt (CJ184_006840).
2) D-Erythrose 4-phosphate + D-Fructose 6-phosphate <=> Sedoheptulose 7-phosphate + D-Glyceraldehyde 3-phosphate. Sedoheptulose 7-phosphate + D-Glyceraldehyde 3-phosphate <=> D-Erythrose 4-phosphate + D-Fructose 6-phosphate (R08575, EC 2.2.1.2). Catalysed by transaldolase: tal (CJ184_004490).
3) Sedoheptulose 7-phosphate + D-Glyceraldehyde 3-phosphate <=> D-Ribose 5-phosphate + D-Xylulose 5-phosphate (R01641, EC 2.2.1.1). Catalysed by transketolase: tkt.
4) D-Xylulose 5-phosphate <=> D-Ribulose 5-phosphate. D-Ribulose 5-phosphate <=> D-Xylulose 5-phosphate (R01529, EC 5.1.3.1). Catalysed by ribulose-phosphate 3-epimerase: rpe (CJ184_007050).
5) D-Ribulose 5-phosphate <=> D-Ribose 5-phosphate. D-Ribose 5-phosphate <=> D-Ribulose 5-phosphate (R01056, EC 5.3.1.6). Catalysed by ribose 5-phosphate isomerase B: CJ184_001250.

Cysteine biosynthesis, serine => cysteine (module M00021, complete in this genome)
1) L-Serine => O-Acetyl-L-serine. L-Serine + Acetyl-CoA <=> O-Acetyl-L-serine + CoA (R00586, EC 2.3.1.30). Catalysed by serine O-acetyltransferase: cysE (CJ184_001245).
2) O-Acetyl-L-serine + Hydrogen sulfide => L-Cysteine. O-Acetyl-L-serine + Hydrogen sulfide <=> L-Cysteine + Acetate (R00897, EC 2.5.1.47). Catalysed by cysteine synthase: cysK (CJ184_001240).

Phosphate acetyltransferase-acetate kinase pathway, acetyl-CoA => acetate (module M00579, complete in this genome)
1) Acetyl-CoA <=> Acetyl phosphate. Acetyl-CoA + Orthophosphate <=> CoA + Acetyl phosphate (R00230, EC 2.3.1.8). Catalysed by phosphate acetyltransferase: pta (CJ184_005085).
2) Acetyl phosphate <=> Acetate. ATP + Acetate <=> ADP + Acetyl phosphate (R00315, EC 2.7.2.1). Catalysed by acetate kinase: CJ184_005080.

Pentose phosphate pathway (Pentose phosphate cycle) (module M00004, partly present)
1) beta-D-Glucose 6-phosphate => D-Glucono-1,5-lactone 6-phosphate. beta-D-Glucose 6-phosphate + NADP+ <=> D-Glucono-1,5-lactone 6-phosphate + NADPH + H+ (R02736, EC 1.1.1.363, 1.1.1.49). Catalysed by glucose-6-phosphate 1-dehydrogenase: zwf (CJ184_006835). Alternatively: beta-D-Glucose 6-phosphate + NAD+ <=> D-Glucono-1,5-lactone 6-phosphate + NADH + H+ (R10907, EC 1.1.1.363). Catalysed by glucose-6-phosphate 1-dehydrogenase: zwf.
2) D-Glucono-1,5-lactone 6-phosphate => 6-Phospho-D-gluconate. Reaction R02035.
3) 6-Phospho-D-gluconate => D-Ribulose 5-phosphate. 6-Phospho-D-gluconate + NADP+ <=> D-Ribulose 5-phosphate + CO2 + NADPH + H+ (R01528, EC 1.1.1.44). Catalysed by 6-phosphogluconate dehydrogenase: gndA (CJ184_002480). Alternatively: 6-Phospho-D-gluconate + NAD+ <=> D-Ribulose 5-phosphate + CO2 + NADH + H+ (R10221, EC 1.1.1.343). Catalysed by 6-phosphogluconate dehydrogenase: gndA.
4) D-Ribulose 5-phosphate <=> D-Xylulose 5-phosphate. Reaction R01529 (rpe), as in step 4 of module M00007.
5) From the product of step 3: D-Ribulose 5-phosphate <=> D-Ribose 5-phosphate. Reaction R01056 (CJ184_001250), as in step 5 of module M00007.
6) D-Ribose 5-phosphate + D-Xylulose 5-phosphate <=> Sedoheptulose 7-phosphate + D-Glyceraldehyde 3-phosphate. Reaction R01641 (tkt), as in step 3 of module M00007.
7) Sedoheptulose 7-phosphate + D-Glyceraldehyde 3-phosphate <=> D-Erythrose 4-phosphate + D-Fructose 6-phosphate. Reaction R08575 (tal), as in step 2 of module M00007.
8) D-Erythrose 4-phosphate + D-Xylulose 5-phosphate <=> D-Fructose 6-phosphate + D-Glyceraldehyde 3-phosphate. Reaction R01067 (tkt), as in step 1 of module M00007.
9) D-Fructose 6-phosphate <=> alpha-D-Glucose 6-phosphate. alpha-D-Glucose 6-phosphate <=> D-Fructose 6-phosphate (R13199, EC 5.3.1.9). Catalysed by glucose-6-phosphate isomerase: pgi (CJ184_005165).
10) alpha-D-Glucose 6-phosphate <=> beta-D-Glucose 6-phosphate (R02739, EC 5.3.1.9). Catalysed by glucose-6-phosphate isomerase: pgi.

Glycolysis (Embden-Meyerhof pathway), glucose => pyruvate (module M00001, partly present)
1) alpha-D-Glucose => alpha-D-Glucose 6-phosphate. ATP + alpha-D-Glucose <=> ADP + alpha-D-Glucose 6-phosphate (R01786, EC 2.7.1.2). Catalysed by glucokinase: CJ184_002265, CJ184_002570. Alternatively: Polyphosphate + alpha-D-Glucose <=> Polyphosphate + alpha-D-Glucose 6-phosphate (R02189, EC 2.7.1.63). Catalysed by polyphosphate glucokinase: CJ184_004925.
2) alpha-D-Glucose 6-phosphate <=> D-Fructose 6-phosphate. Reaction R13199 (pgi), as in step 9 of module M00004.
3) D-Fructose 6-phosphate => D-Fructose 1,6-bisphosphate. Reaction R00756 or R05805.
4) D-Fructose 1,6-bisphosphate <=> Glycerone phosphate + D-Glyceraldehyde 3-phosphate (R01068, EC 4.1.2.13). Catalysed by fructose-bisphosphate aldolase, class II: fbaA (CJ184_003365).
5) Glycerone phosphate <=> D-Glyceraldehyde 3-phosphate. Reaction R01015 (tpiA), as in step 1 of module M00002.
6) D-Glyceraldehyde 3-phosphate <=> 3-Phospho-D-glyceroyl phosphate. Reaction R01061 (gap), as in step 2 of module M00002.
7) 3-Phospho-D-glyceroyl phosphate <=> 3-Phospho-D-glycerate. Reaction R01512 (CJ184_006815), as in step 3 of module M00002.
8) 3-Phospho-D-glycerate <=> 2-Phospho-D-glycerate. Reaction R01518 (CJ184_003820), as in step 4 of module M00002.
9) 2-Phospho-D-glycerate <=> Phosphoenolpyruvate. Reaction R00658 (eno), as in step 5 of module M00002.
10) Phosphoenolpyruvate => Pyruvate. Reaction R00200 (pyk), as in step 6 of module M00002.

Semi-phosphorylative Entner-Doudoroff pathway, gluconate => glycerate-3P (module M00308, partly present)
1) D-Gluconic acid => 2-Dehydro-3-deoxy-D-gluconate. Reaction R01538.
2) 2-Dehydro-3-deoxy-D-gluconate => 2-Dehydro-3-deoxy-6-phospho-D-gluconate. ATP + 2-Dehydro-3-deoxy-D-gluconate <=> ADP + 2-Dehydro-3-deoxy-6-phospho-D-gluconate (R01541, EC 2.7.1.45). Catalysed by 2-dehydro-3-deoxygluconokinase: CJ184_001145, CJ184_006905.
3) 2-Dehydro-3-deoxy-6-phospho-D-gluconate <=> D-Glyceraldehyde 3-phosphate + Pyruvate (R05605, EC 4.1.2.14). Catalysed by 2-dehydro-3-deoxyphosphogluconate aldolase / (4S)-4-hydroxy-2-oxoglutarate aldolase: eda (CJ184_006900).
4) D-Glyceraldehyde 3-phosphate <=> 3-Phospho-D-glyceroyl phosphate. Reaction R01061 (gap), as in step 2 of module M00002.
5) 3-Phospho-D-glyceroyl phosphate <=> 3-Phospho-D-glycerate. Reaction R01512 (CJ184_006815), as in step 3 of module M00002.

C4-dicarboxylic acid cycle, NADP - malic enzyme type (module M00172, partly present)
1) Phosphoenolpyruvate => Oxaloacetate. Orthophosphate + Oxaloacetate <=> H2O + Phosphoenolpyruvate + CO2 (R00345, EC 4.1.1.31). Catalysed by phosphoenolpyruvate carboxylase: ppc (CJ184_006960).
2) Oxaloacetate <=> (S)-Malate. Reaction R00343.
3) (S)-Malate <=> Pyruvate + CO2. Reaction R00216.
4) Pyruvate => Phosphoenolpyruvate. ATP + Pyruvate + Orthophosphate <=> AMP + Phosphoenolpyruvate + Diphosphate (R00206, EC 2.7.9.1). Catalysed by pyruvate, orthophosphate dikinase: ppdK (CJ184_006225).

Further reactions
* Acetyl-CoA => Malonyl-CoA. ATP + Acetyl-CoA + HCO3- <=> ADP + Orthophosphate + Malonyl-CoA (R00742, EC 6.4.1.2). Catalysed by acetyl-CoA/propionyl-CoA/long-chain acyl-CoA carboxylase, biotin carboxylase, biotin carboxyl carrier protein: CJ184_005075, CJ184_005195.
* Propanoyl-CoA => (S)-Methylmalonyl-CoA. ATP + Propanoyl-CoA + HCO3- <=> ADP + Orthophosphate + (S)-Methylmalonyl-CoA (R01859, EC 6.4.1.3). Catalysed by propionyl-CoA carboxylase beta subunit: CJ184_005200; acetyl-CoA/propionyl-CoA/long-chain acyl-CoA carboxylase, biotin carboxylase, biotin carboxyl carrier protein: CJ184_005075, CJ184_005195.
* Fumarate <=> (S)-Malate. (S)-Malate <=> Fumarate + H2O (R01082, EC 4.2.1.2). Catalysed by fumarate hydratase, class II: CJ184_001495.
* Acetoacetyl-CoA <=> Acetyl-CoA. 2 Acetyl-CoA <=> CoA + Acetoacetyl-CoA (R00238, EC 2.3.1.9). Catalysed by acetyl-CoA C-acetyltransferase: CJ184_000400.
* D-Erythrose 4-phosphate + Glycerone phosphate => Sedoheptulose 1,7-bisphosphate. Sedoheptulose 1,7-bisphosphate <=> Glycerone phosphate + D-Erythrose 4-phosphate (R01829, EC 4.1.2.13). Catalysed by fructose-bisphosphate aldolase, class II: fbaA.
* Glycine => L-Serine. 5,10-Methylenetetrahydrofolate + Glycine + H2O <=> Tetrahydrofolate + L-Serine (R00945, EC 2.1.2.1). Catalysed by glycine hydroxymethyltransferase: glyA (CJ184_005230).
* Glycine => Ammonia. Glycine + Tetrahydrofolate + NAD+ <=> 5,10-Methylenetetrahydrofolate + Ammonia + CO2 + NADH + H+ (R01221, EC 1.4.1.27). Catalysed by dihydrolipoyl dehydrogenase: lpdA (CJ184_000095).
* (S)-Malate <=> Pyruvate. (S)-Malate + NAD+ <=> Pyruvate + CO2 + NADH + H+ (R00214, EC 1.1.1.38). Catalysed by malate dehydrogenase (oxaloacetate-decarboxylating): CJ184_001420.
* Formate + Tetrahydrofolate => 10-Formyltetrahydrofolate. Tetrahydrofolate + Formate + ATP <=> ADP + Orthophosphate + 10-Formyltetrahydrofolate (R00943, EC 6.3.4.3). Catalysed by formate--tetrahydrofolate ligase: CJ184_002040.
* 10-Formyltetrahydrofolate => 5,10-Methenyltetrahydrofolate. 5,10-Methenyltetrahydrofolate + H2O <=> 10-Formyltetrahydrofolate + H+ (R01655, EC 3.5.4.9). Catalysed by methylenetetrahydrofolate dehydrogenase (NADP+) / methenyltetrahydrofolate cyclohydrolase: CJ184_005235.
* 5,10-Methenyltetrahydrofolate => 5,10-Methylenetetrahydrofolate. 5,10-Methylenetetrahydrofolate + NADP+ <=> 5,10-Methenyltetrahydrofolate + NADPH (R01220, EC 1.5.1.5). Catalysed by methylenetetrahydrofolate dehydrogenase (NADP+) / methenyltetrahydrofolate cyclohydrolase: CJ184_005235.
* 5,10-Methylenetetrahydrofolate => 5-Methyltetrahydrofolate. 5-Methyltetrahydrofolate + NAD+ <=> 5,10-Methylenetetrahydrofolate + NADH + H+ (R07168, EC 1.5.1.54). Catalysed by methylenetetrahydrofolate reductase (NADH): metF (CJ184_004485).
* Dihydrolipoylprotein => Lipoylprotein. Dihydrolipoylprotein + NAD+ <=> Lipoylprotein + NADH + H+ (R03815, EC 1.8.1.4). Catalysed by dihydrolipoyl dehydrogenase: lpdA.
* D-Ribose 5-phosphate <=> 5-Phospho-alpha-D-ribose 1-diphosphate. ATP + D-Ribose 5-phosphate <=> AMP + 5-Phospho-alpha-D-ribose 1-diphosphate (R01049, EC 2.7.6.1). Catalysed by ribose-phosphate pyrophosphokinase: CJ184_004250.
* Pyruvate => Acetyl-CoA. Pyruvate + CoA + NAD+ <=> Acetyl-CoA + CO2 + NADH + H+ (R00209, EC 1.2.1.104). Catalysed by pyruvate dehydrogenase E1 component: aceE (CJ184_000225); dihydrolipoyl dehydrogenase: lpdA; pyruvate dehydrogenase E2 component (dihydrolipoyllysine-residue acetyltransferase): sucB (CJ184_000100).
* 2-Oxoglutarate => Succinyl-CoA. 2-Oxoglutarate + CoA + NAD+ <=> Succinyl-CoA + CO2 + NADH + H+ (R08549, EC 1.2.1.105). Catalysed by dihydrolipoyl dehydrogenase: lpdA.
* alpha-D-Glucose 6-phosphate <=> beta-D-Fructose 6-phosphate (R02740, EC 5.3.1.9). Catalysed by glucose-6-phosphate isomerase: pgi.
* L-Serine => Ammonia + Pyruvate. L-Serine <=> Pyruvate + Ammonia (R00220, EC 4.3.1.17, 4.3.1.19). Catalysed by L-serine dehydratase: CJ184_002655; threonine dehydratase: ilvA (CJ184_003010).
* D-Gluconic acid => 6-Phospho-D-gluconate. ATP + D-Gluconic acid <=> ADP + 6-Phospho-D-gluconate (R01737, EC 2.7.1.12). Catalysed by gluconokinase: CJ184_005255.

Modules complete in this genome
* Cysteine biosynthesis, serine => cysteine (M00021)
* Glycolysis, core module involving three-carbon compounds (M00002)
* PRPP biosynthesis, ribose-5P => PRPP (M00005)
* Pentose phosphate pathway, non-oxidative phase, fructose-6P => ribose-5P (M00007)
* Phosphate acetyltransferase-acetate kinase pathway, acetyl-CoA => acetate (M00579)
* Pyruvate oxidation, pyruvate => acetyl-CoA (M00307)
